# Phenylalanine, tyrosine and tryptophan biosynthesis - Gemella sp. ND 6198
KEGG pathway geq00400
Organism: Gemella sp. ND 6198 (Prokaryotes > Bacteria > Bacilli > Gemella)
Derived from the reference map by orthology, which does not show that the pathway is active here.
Only part of this genome's gene assignments is listed here.
Class: Metabolism > Amino acid metabolism

[Reactions]
- 3-Dehydroquinate <=> 3-Dehydroshikimate. 3-Dehydroquinate <=> 3-Dehydroshikimate + H2O (R03084, EC 4.2.1.10). Catalysed by 3-dehydroquinate dehydratase I: CG018_00475.
- Chorismate <=> Prephenate (R01715, EC 5.4.99.5). Catalysed by chorismate mutase: CG018_04425.
